Path2Models BMID000000140970: Benzoxazinoid biosynthesis
Organism: Methanosaeta concilii (strain ATCC 5969 / DSM 3671 / JCM 10134 / NBRC 103675 / OCM 69 / GP-6)
1 reaction and 3 genes.
The model assigns no subsystems; reactions are grouped by the KEGG pathway of their KEGG reaction, so a group may be only a fragment of its pathway. Arrows are two-way because the pipeline did not curate directions.

- indole + D-glyceraldehyde 3-phosphate <-> (1S,2R)-1-C-(indol-3-yl)glycerol 3-phosphate(2-) in the intracellular. (1S,2R)-1-C-(indol-3-yl)glycerol 3-phosphate D-glyceraldehyde-3-phosphate-lyase (EC 4.1.2.8, 4.2.1.20), encoded by trpA [MCON_1800] or MetaCyc_GHHN_1521_MONOMER or MetaCyc_GHHN_1520_MONOMER. KEGG R02340.